Aminobenzoate degradation in Escherichia coli FDA504
Subsystem of AGORA2 Escherichia coli FDA504, a genome-scale metabolic model of Escherichia coli FDA504, version 2.01. It holds 4 reactions and 7 genes.

- 4-hydroxybenzoate + H+ <-> CO2 + Phenol in the cytosol. 4 hydroxybenzoate carboxy lyase phenol forming, encoded by BC21_RS00490.
- 4-nitrophenyl phosphate(2-) + H2O -> H+ + phosphate + 4-Hydroxynitrobenzene, p-Nitrophenol in the cytosol. 4-Nitrophenyl phosphate phosphohydrolase (EC 3.1.3.1, 3.1.3.2, 3.1.3.41), encoded by (BC21_RS21315 or WP_001301493.1) or (WP_000985542.1 or WP_000114286.1).
- anthranilate + ATP <-> N-Adenylylanthranilate + Diphosphate in the cytosol. ATP:anthranilate N-adenylyltransferase, encoded by BC21_RS22515.
- Benzamide + H2O -> benzoate + Ammonium in the cytosol. Acylamide aminohydrolase (EC 3.5.1.4), encoded by BC21_RS22130.